Published model iMM904: Nucleotides
Organism: Saccharomyces cerevisiae S288C
5 reactions and 6 genes.
The model file names no subsystems; reactions are grouped by the subsystem or pathway that their identifiers have in BiGG, VMH, KEGG or MetaCyc, so a group may be only a fragment of its pathway.

reaction | equation | compartment | EC | gene rule | PMID
adentylate kinase GTP | AMP + GTP ⇌ ADP + GDP | mitochondria | 2.7.4.10, 2.7.4.4 | ADK2 [YER170W] | -
Adenosine monophosphate deaminase | AMP + H2O + H → IMP + Ammonium | cytosol | 3.5.4.17, 3.5.4.6 | AMD1 [YML035C] | -
sulfate adenylyltransferase | ATP + H + Sulfate → Adenosine 5 phosphosulfate + Diphosphate | cytosol | 2.7.7.4 | MET3 [YJR010W] | -
thioredoxin reductase NADPH | H + Nicotinamide adenine dinucleotide phosphate reduced + Oxidized thioredoxin → NADP+ + Reduced thioredoxin | mitochondria | 1.6.4.5, 1.8.1.9 | TRR2 [YHR106W] and TRX3 [YCR083W] | -
UMP kinase nuclear | ATP + UMP ⇌ ADP + UDP | nucleus | 2.7.4.14, 2.7.4.22, 2.7.4.4 | URA6 [YKL024C] | -